Cardiolipin Biosynthesis CL(10:0/i-16:0/a-21:0/i-22:0) (SMP0181792, PW183484)

Organism: Homo sapiens
Category: Metabolic

Summary:
Cardiolipin (CL) is an important component of the inner mitochondrial membrane where it constitutes about 20% of the total lipid composition. It is essential for the optimal function of numerous enzymes that are involved in mitochondrial energy metabolism (Wikipedia). Cardiolipin biosynthesis occurs mainly in the mitochondria, but there also exists an alternative synthesis route for CDP-diacylglycerol that takes place in the endoplasmic reticulum. This second route may supplement this pathway. All membrane-localized enzymes are coloured dark green in the image. First, dihydroxyacetone phosphate (or glycerone phosphate) from glycolysis is used by the cytosolic enzyme glycerol-3-phosphate dehydrogenase [NAD(+)] to synthesize sn-glycerol 3-phosphate. Second, the mitochondrial outer membrane enzyme glycerol-3-phosphate acyltransferase esterifies an acyl-group to the sn-1 position of sn-glycerol 3-phosphate to form 1-acyl-sn-glycerol 3-phosphate (lysophosphatidic acid or LPA). Third, the enzyme 1-acyl-sn-glycerol-3-phosphate acyltransferase converts LPA into phosphatidic acid (PA or 1,2-diacyl-sn-glycerol 3-phosphate) by esterifying an acyl-group to the sn-2 position of the glycerol backbone. PA is then transferred to the inner mitochondrial membrane to continue cardiolipin synthesis. Fourth, magnesium-dependent phosphatidate cytidylyltransferase catalyzes the conversion of PA into CDP-diacylglycerol. Fifth, CDP-diacylglycerol--glycerol-3-phosphate 3-phosphatidyltransferase synthesizes phosphatidylglycerophosphate (PGP). Sixth, phosphatidylglycerophosphatase and protein-tyrosine phosphatase dephosphorylates PGP to form phosphatidylglycerol (PG). Last, cardiolipin synthase catalyzes the synthesis of cardiolipin by transferring a phosphatidyl group from a second CDP-diacylglycerol to PG. It requires a divalent metal cation cofactor.

Proteins:
Glycerol-3-phosphate dehydrogenase [NAD(+)], cytoplasmic (GPD1, P21695); 1-Acyl-sn-glycerol-3-phosphate acyltransferase epsilon (AGPAT5, Q9NUQ2); Phosphatidate cytidylyltransferase 2 (CDS2, O95674); CDP-diacylglycerol--glycerol-3-phosphate 3-phosphatidyltransferase, mitochondrial (PGS1, Q32NB8); Phosphatidylglycerophosphatase and protein-tyrosine phosphatase 1 (PTPMT1, Q8WUK0); Cardiolipin synthase (CRLS1, Q9UJA2); Glycerol-3-phosphate acyltransferase

Genes in the diagram:
GPAM

Metabolites:
CDP-DG(a-21:0/i-22:0); Coenzyme A; Cytidine monophosphate; Cytidine triphosphate; Decanoyl-CoA; Dihydroxyacetone phosphate; Glycerol 3-phosphate; Hydrogen Ion; Isohexadecanoyl-CoA; LysoPA(10:0/0:0); NAD; NADH; PA(10:0/i-16:0); PG(16:0/16:0); Phosphate; Pyrophosphate; Water

Reactions among these elements:
1. Dihydroxyacetone phosphate + NADH => Glycerol 3-phosphate + NAD; enzyme: Glycerol-3-phosphate dehydrogenase [NAD(+)], cytoplasmic (GPD1)
2. Decanoyl-CoA + Glycerol 3-phosphate => Coenzyme A + LysoPA(10:0/0:0); enzyme: Glycerol-3-phosphate acyltransferase (GPAM), glycerol-3-phosphate acyltransferase
3. LysoPA(10:0/0:0) + Isohexadecanoyl-CoA => Coenzyme A + PA(10:0/i-16:0); enzyme: 1-Acyl-sn-glycerol-3-phosphate acyltransferase epsilon

References:
PMID 16678169, PMID 21173190, PMID 22409430, PMID 18238778, PMID 16460752, PMID 24549054, PMID 7772607, PMID 14702039, PMID 17974005